# Degradation of aromatic compounds - Solanum tuberosum (potato)
KEGG pathway sot01220
Organism: Solanum tuberosum (potato) (Eukaryotes > Plants > Eudicots > Nightshade family)
The steps and any description are KEGG's general ones. This genome's genes are matched to them by orthology.
Class: Pathway map

[Reactions]
trans-Cinnamate => 4-Coumarate. trans-Cinnamate + [Reduced NADPH---hemoprotein reductase] + Oxygen <=> 4-Coumarate + [Oxidized NADPH---hemoprotein reductase] + H2O (R02253, EC 1.14.14.91). Catalysed by trans-cinnamate 4-monooxygenase: 102586761, 102605644.
6-Hydroxyhexanoic acid => Adipate semialdehyde. 6-Hydroxyhexanoic acid + NADP+ <=> Adipate semialdehyde + NADPH + H+ (R05231, EC 1.1.1.2). Catalysed by alcohol dehydrogenase (NADP+): 102593301, 102593411, 102593628.
1-Hydroxymethylnaphthalene => 1-Naphthaldehyde. 1-Hydroxymethylnaphthalene + NAD+ <=> 1-Naphthaldehyde + NADH + H+ (R06917, EC 1.1.1.1). Catalysed by S-(hydroxymethyl)glutathione dehydrogenase / alcohol dehydrogenase: 102577476, 102581826, 102583366, 102583816, 102583926, 102584141, 102587003, 102589498, 102591308.
(2-Naphthyl)methanol => 2-Naphthaldehyde. (2-Naphthyl)methanol + NAD+ <=> 2-Naphthaldehyde + NADH + H+ (R06927, EC 1.1.1.1). Catalysed by S-(hydroxymethyl)glutathione dehydrogenase / alcohol dehydrogenase: 102577476, 102581826, 102583366, 102583816, 102583926, 102584141, 102587003, 102589498, 102591308.
Cinnamoyl-CoA => p-Coumaroyl-CoA. Cinnamoyl-CoA + [Reduced NADPH---hemoprotein reductase] + Oxygen <=> p-Coumaroyl-CoA + [Oxidized NADPH---hemoprotein reductase] + H2O (R08815, EC 1.14.14.91). Catalysed by trans-cinnamate 4-monooxygenase: 102586761, 102605644.
